# Amino sugar and nucleotide sugar metabolism - Alteromonas sp. I4
KEGG pathway alto00520
Organism: Alteromonas sp. I4 (Prokaryotes > Bacteria > other Gammaproteobacteria > Alteromonas)
The steps and any description are KEGG's general ones. This genome's genes are matched to them by orthology.
Only part of this genome's gene assignments is listed here.
Class: Metabolism > Glycan biosynthesis and metabolism

[UDP-MurNAc biosynthesis, Fru-6P => UDP-MurNAc (module M00995, complete in this genome)]
1. D-Fructose 6-phosphate => D-Glucosamine 6-phosphate. L-Glutamine + D-Fructose 6-phosphate <=> L-Glutamate + D-Glucosamine 6-phosphate (R00768, EC 2.6.1.16). Catalysed by glutamine---fructose-6-phosphate transaminase (isomerizing): nagB_1 (AltI4_38060), glmS (AltI4_41920), nagB_2 (AltI4_45250).
2. D-Glucosamine 6-phosphate <=> alpha-D-Glucosamine 1-phosphate. alpha-D-Glucosamine 1-phosphate <=> D-Glucosamine 6-phosphate (R02060, EC 5.4.2.10). Catalysed by phosphoglucosamine mutase: glmM (AltI4_19740).
3. alpha-D-Glucosamine 1-phosphate => N-Acetyl-alpha-D-glucosamine 1-phosphate. Acetyl-CoA + alpha-D-Glucosamine 1-phosphate <=> CoA + N-Acetyl-alpha-D-glucosamine 1-phosphate (R05332, EC 2.3.1.157). Catalysed by bifunctional UDP-N-acetylglucosamine pyrophosphorylase / glucosamine-1-phosphate N-acetyltransferase: glmU (AltI4_41960).
4. N-Acetyl-alpha-D-glucosamine 1-phosphate => UDP-N-acetyl-alpha-D-glucosamine. UTP + N-Acetyl-alpha-D-glucosamine 1-phosphate <=> Diphosphate + UDP-N-acetyl-alpha-D-glucosamine (R00416, EC 2.7.7.23). Catalysed by bifunctional UDP-N-acetylglucosamine pyrophosphorylase / glucosamine-1-phosphate N-acetyltransferase: glmU.
5. UDP-N-acetyl-alpha-D-glucosamine => UDP-N-acetyl-3-(1-carboxyvinyl)-D-glucosamine. Phosphoenolpyruvate + UDP-N-acetyl-alpha-D-glucosamine <=> UDP-N-acetyl-3-(1-carboxyvinyl)-D-glucosamine + Orthophosphate (R00660, EC 2.5.1.7). Catalysed by UDP-N-acetylglucosamine 1-carboxyvinyltransferase: murA (AltI4_34180).
6. UDP-N-acetyl-3-(1-carboxyvinyl)-D-glucosamine => UDP-N-acetylmuramate. UDP-N-acetylmuramate + NAD+ <=> UDP-N-acetyl-3-(1-carboxyvinyl)-D-glucosamine + NADH + H+ (R03191, EC 1.3.1.98). Catalysed by UDP-N-acetylmuramate dehydrogenase: murB (AltI4_04690). Alternatively: UDP-N-acetylmuramate + NADP+ <=> UDP-N-acetyl-3-(1-carboxyvinyl)-D-glucosamine + NADPH + H+ (R03192, EC 1.3.1.98). Catalysed by UDP-N-acetylmuramate dehydrogenase: murB.

[UDP-Glc biosynthesis, Glc => UDP-Glc (module M00549, complete in this genome)]
1. alpha-D-Glucose => alpha-D-Glucose 6-phosphate. ATP + alpha-D-Glucose <=> ADP + alpha-D-Glucose 6-phosphate (R01786, EC 2.7.1.2). Catalysed by glucokinase: glk (AltI4_19310).
2. alpha-D-Glucose 6-phosphate <=> D-Glucose 1-phosphate. Reaction R00959.
3. D-Glucose 1-phosphate <=> UDP-glucose. UTP + D-Glucose 1-phosphate <=> Diphosphate + UDP-glucose (R00289, EC 2.7.7.9). Catalysed by UTP--glucose-1-phosphate uridylyltransferase: galU (AltI4_11850).

[UDP-Gal biosynthesis, Gal => UDP-Gal (module M00554, complete in this genome)]
1. alpha-D-Galactose => alpha-D-Galactose 1-phosphate. ATP + alpha-D-Galactose <=> ADP + alpha-D-Galactose 1-phosphate (R01092, EC 2.7.1.6). Catalysed by galactokinase: galK (AltI4_39700).
2. alpha-D-Galactose 1-phosphate <=> UDP-alpha-D-galactose. UDP-glucose + alpha-D-Galactose 1-phosphate <=> D-Glucose 1-phosphate + UDP-alpha-D-galactose (R00955, EC 2.7.7.12). Catalysed by UDPglucose--hexose-1-phosphate uridylyltransferase: galT (AltI4_39710).

[GDP-Man biosynthesis, Fru-6P => GDP-Man (module M01000, complete in this genome)]
1. D-Fructose 6-phosphate <=> D-Mannose 6-phosphate. Reaction R00772.
2. D-Mannose 6-phosphate <=> D-Mannose 1-phosphate (R01818, EC 5.4.2.8). Catalysed by phosphomannomutase: manB (AltI4_20140).
3. D-Mannose 1-phosphate <=> GDP-mannose. GTP + D-Mannose 1-phosphate <=> Diphosphate + GDP-mannose (R00885, EC 2.7.7.13). Catalysed by mannose-1-phosphate guanylyltransferase: manC (AltI4_20130).

[Further reactions]
1,6-Anhydro-N-acetyl-beta-muramate => N-Acetylmuramic acid 6-phosphate. ATP + 1,6-Anhydro-N-acetyl-beta-muramate + H2O <=> ADP + N-Acetylmuramic acid 6-phosphate (R12755, EC 2.7.1.170). Catalysed by anhydro-N-acetylmuramic acid kinase: anmK (AltI4_09520).
UDP-glucuronate <=> UDP-D-galacturonate (R01385, EC 5.1.3.6). Catalysed by UDP-glucuronate 4-epimerase: uge (AltI4_31390).
UDP-glucose <=> UDP-alpha-D-galactose (R00291, EC 5.1.3.2). Catalysed by UDP-glucose 4-epimerase: AltI4_07630, galE_1 (AltI4_11740), galE_2 (AltI4_39630).
N-Acetyl-D-glucosamine 6-phosphate => D-Glucosamine 6-phosphate. N-Acetyl-D-glucosamine 6-phosphate + H2O <=> D-Glucosamine 6-phosphate + Acetate (R02059, EC 3.5.1.25). Catalysed by N-acetylglucosamine-6-phosphate deacetylase: nagA_2 (AltI4_38070), nagA_3 (AltI4_45260).
D-Glucosamine => D-Glucosamine 6-phosphate. ATP + D-Glucosamine <=> ADP + D-Glucosamine 6-phosphate (R01961, EC 2.7.1.8). Catalysed by glucosamine kinase: nagK_1 (AltI4_04510), nagK_2 (AltI4_38050), nagK_3 (AltI4_45240).
Chitobiose => N-Acetyl-D-glucosamine. Chitobiose + H2O <=> 2 N-Acetyl-D-glucosamine (R00022, EC 3.2.1.52). Catalysed by beta-N-acetylhexosaminidase: AltI4_04380; hexosaminidase: AltI4_45230.
N-Acetylmuramic acid 6-phosphate <=> N-Acetyl-D-glucosamine 6-phosphate. (R)-Lactate + N-Acetyl-D-glucosamine 6-phosphate <=> N-Acetylmuramic acid 6-phosphate + H2O (R08555, EC 4.2.1.126). Catalysed by N-acetylmuramic acid 6-phosphate etherase: murQ1 (AltI4_04470).
alpha-D-Glucose 6-phosphate <=> beta-D-Fructose 6-phosphate (R02740, EC 5.3.1.9). Catalysed by glucose-6-phosphate isomerase: pgi (AltI4_10380).
alpha-D-Glucose 6-phosphate <=> D-Fructose 6-phosphate (R13199, EC 5.3.1.9). Catalysed by glucose-6-phosphate isomerase: pgi.
D-Glucose 1-phosphate <=> ADP-glucose. ATP + D-Glucose 1-phosphate <=> Diphosphate + ADP-glucose (R00948, EC 2.7.7.27). Catalysed by glucose-1-phosphate adenylyltransferase: glgC (AltI4_24730).
D-Glucose 1-phosphate <=> CDP-glucose. CTP + D-Glucose 1-phosphate <=> Diphosphate + CDP-glucose (R00956, EC 2.7.7.33). Catalysed by glucose-1-phosphate cytidylyltransferase: AltI4_27660.
D-Glucose 1-phosphate => dTDP-glucose. dTTP + D-Glucose 1-phosphate <=> Diphosphate + dTDP-glucose (R02328, EC 2.7.7.24). Catalysed by glucose-1-phosphate thymidylyltransferase: rmlA (AltI4_07590).
Arabinan => L-Arabinose. Arabinan + H2O <=> Arabinan + L-Arabinose (R01762, EC 3.2.1.55). Catalysed by alpha-L-arabinofuranosidase: abfA (AltI4_02000).
D-Fructose => D-Fructose 6-phosphate. ATP + D-Fructose <=> ADP + D-Fructose 6-phosphate (R00760, EC 2.7.1.4). Catalysed by fructokinase: AltI4_36990.

[Modules complete in this genome]
UDP-Glc biosynthesis, Glc => UDP-Glc (M00549)
UDP-Gal biosynthesis, Gal => UDP-Gal (M00554)
UDP-GlcNAc biosynthesis, prokaryotes, Fru-6P => UDP-GlcNAc (M00909)
UDP-MurNAc biosynthesis, Fru-6P => UDP-MurNAc (M00995)
UDP-GlcA/GalA biosynthesis, UDP-Glc => UDP-GlcA => UDP-GalA (M00999)
UDP-Galf biosynthesis, UDP-Glc => UDP-Galf (M01004)
GDP-Man biosynthesis, Fru-6P => GDP-Man (M01000)
